One subsystem of fwgem Ectocarpus sp6 SP, a genome-scale metabolic model of Ectocarpus: 4 reactions and 9 genes.

1. D-Glucose-6-phosphate:NADP+ 1-oxoreductase
   D-glucopyranose 6-phosphate + NADP+ => 6-phospho D-glucono-1,5-lactone + NADPH + H+  (cytosol)
   Genes: (Ecto_sp6_S_contig3_9016_1) or (Ecto_sp6_S_contig20_6206_1) or (Ecto_sp6_S_contig22_6875_1) or (Ecto_sp6_S_contig20_6206_1 and Ecto_sp6_S_contig20_6203_1) or (Ecto_sp6_S_contig20_6203_1)

2. IDH (ambiguous)
   D-threo-isocitrate + NADP+ <=> 2-oxoglutarate + CO2 + NADPH  (cytosol)
   Genes: Ecto_sp6_S_contig49_13071_1

3. ATP:NAD+ 2'-phosphotransferase
   NAD+ + ATP => H+ + NADP+ + ADP  (cytosol)
   Genes: (Ecto_sp6_S_contig2_5726_1) or (Ecto_sp6_S_contig24_7414_1) or (Ecto_sp6_S_contig100_699_1) or (Ecto_sp6_S_contig47_12817_1)

4. NADH kinase
   NADH + ATP => H+ + NADPH + ADP  (cytosol)
   Genes: Ecto_sp6_S_contig2_5726_1

Subsystem: NAD/NADP-NADH/NADPH cytosolic interconversion (yeast)